One subsystem of Gut microbiome atlas model msp_0046, a genome-scale metabolic model of Bacteroides uniformis (metagenomic species pangenome msp_0046): 24 reactions.
The model file names no subsystems; reactions are grouped by the subsystem or pathway that their identifiers have in BiGG, VMH, KEGG or MetaCyc, so a group may be only a fragment of its pathway.

reaction | equation | compartment | EC | gene rule | PMID
2,5-dioxopentanoate:NADP+ 5-oxidoreductase | H2O + NADP + 2,5-Dioxopentanoate -> NADPH + 2-Oxoglutarate + 2 H+ | cytosol | 1.2.1.26 | - | -
UDPglucose:NAD+ oxidoreductase | H2O + 2 NAD + UDP-glucose -> 2 NADH + 3 H+ + UDPglucuronate | cytosol | 1.1.1.22 | - | -
D-xylose:NAD+ 1-oxidoreductase | NAD + Xylose <-> NADH + H+ + D-Xylonolactone | cytosol | 1.1.1.175, 1.1.1.121 | - | -
D-xylose:NADP+ 1-oxidoreductase | NADP + Xylose <-> NADPH + H+ + D-Xylonolactone | cytosol | 1.1.1.179 | - | -
D-Xylose ketol-isomerase | Xylose <-> D-Lyxulose | cytosol | 5.3.1.5 | - | -
ATP:D-xylulose 5-phosphotransferase | ATP + D-Lyxulose -> ADP + D-Xylulose5-phosphate | cytosol | 2.7.1.17 | - | -
L-ribulose-5-phosphate 4-epimerase | L-ribulose-5-phosphate <-> D-Xylulose5-phosphate | cytosol | 5.1.3.4 | - | -
D-Lyxose ketol-isomerase | D-Lyxulose <-> D-Lyxose | cytosol | 5.3.1.15 | - | -
ATP:D-ribulose 5-phosphotransferase | ATP + D-Ribulose -> ADP + D-Ribulose5-phosphate | cytosol | 2.7.1.16, 2.7.1.47 | - | -
D-Altronate hydro-lyase | D-Altronate -> H2O + 2-keto-3-deoxygluconate | cytosol | 4.2.1.7 | - | -
L-Arabinose ketol-isomerase | L-Arabinose <-> L-Ribulose | cytosol | 5.3.1.4 | - | -
ATP:L-ribulose 5-phosphotransferase | ATP + L-Ribulose -> ADP + L-ribulose-5-phosphate | cytosol | 2.7.1.16 | - | -
ATP:L-rhamnulose 1-phosphotransferase | ATP + L-Lyxulose <-> ADP + L-Xylulose 1-phosphate | cytosol | 2.7.1.5 | - | -
L-Xylulose 1-phosphate lactaldehyde-lyase | L-Xylulose 1-phosphate -> Glycerone-phosphate + Glycolaldehyde | cytosol | 4.1.2.19 | - | -
D-Altronate:NAD+ 3-oxidoreductase | NAD + D-Altronate <-> NADH + H+ + D-Tagaturonate | cytosol | 1.1.1.58 | - | -
D-Galacturonate ketol-isomerase | D-Galacturonate <-> D-Tagaturonate | cytosol | 5.3.1.12 | - | -
CTP:D-ribitol-5-phosphate cytidylyltransferase | CTP + Ribitol 5-phosphate <-> PPi + CDP-ribitol | cytosol | 2.7.7.40 | - | -
4-(4-Deoxy-alpha-D-gluc-4-enuronosyl)-D-galacturonate lyase | 4-(4-Deoxy-alpha-D-gluc-4-enuronosyl)-D-galacturonate -> 2 5-Dehydro-4-deoxy-D-glucuronate | cytosol | 4.2.2.6 | - | -
5-Dehydro-4-deoxy-D-glucuronate ketol-isomerase | 5-Dehydro-4-deoxy-D-glucuronate <-> 2,5-Diketo-3-deoxy-D-gluconate | cytosol | 5.3.1.17 | - | -
2-Dehydro-3-deoxy-D-gluconate:NAD+ 5-oxidoreductase | NADH + H+ + 2,5-Diketo-3-deoxy-D-gluconate -> NAD + 2-keto-3-deoxygluconate | cytosol | 1.1.1.125, 1.1.1.127 | - | -
D-mannonate hydro-lyase | D-Mannonate -> H2O + 2-keto-3-deoxygluconate | cytosol | 4.2.1.8 | - | -
rxn05122 | H2O + Digalacturonate -> 2 D-Galacturonate | cytosol | 3.2.1.67 | - | -
beta-D-Glucuronoside glucuronosohydrolase | H2O + Glucuronide -> Alcohol + Glucuronate | cytosol | 3.2.1.31 | - | -
D-Glucuronate ketol-isomerase | Glucuronate <-> D-Fructuronate | cytosol | 5.3.1.12 | - | -

Subsystem: Pentose and glucuronate interconversions